Escherichia_coli (ChildrenGutMicrobialGEMs): Fatty acid degradation
Organism: Escherichia coli
4 reactions.

- (S)-3-Hydroxybutyryl-CoA <=> (R)-3-Hydroxybutanoyl-CoA in the cytosol. (S)-3-Hydroxybutanoyl-CoA 3-epimerase (EC 5.1.2.3), no gene assigned. KEGG R03276.
- NAD + (S)-3-Hydroxybutyryl-CoA <=> H+ + NADH + Acetoacetyl-CoA in the cytosol. (S)-3-Hydroxybutanoyl-CoA:NAD+ oxidoreductase (EC 1.1.1.211), no gene assigned. KEGG R01975.
- 2 Acetyl-CoA <=> CoA + Acetoacetyl-CoA in the cytosol. Acetyl-CoA:acetyl-CoA C-acetyltransferase (EC 2.3.1.16), no gene assigned. KEGG R00238.
- (S)-3-Hydroxybutyryl-CoA <=> H2O + Crotonyl-CoA in the cytosol. (S)-3-Hydroxybutanoyl-CoA hydro-lyase (EC 4.2.1.-), no gene assigned. KEGG R03026.